One subsystem of GCF_022693475.1 (pascalaldo/bigg_models_data), a genome-scale metabolic model of an organism or community that the file does not name: 22 reactions and 30 genes.
The model file names no subsystems; reactions are grouped by the subsystem or pathway that their identifiers have in BiGG, VMH, KEGG or MetaCyc, so a group may be only a fragment of its pathway.

1. Adenylosuccinate synthase, EC 6.3.4.4
   L-Aspartate + GTP + IMP => N6-(1,2-Dicarboxyethyl)-AMP + GDP + 2 H+ + Phosphate  (cytosol)
   Genes: CLOINNGCF_022693475_17595
   Rhea 15753, 15754; KEGG R01135; MetaNetX MNXR95495

2. Adenylsuccinate lyase, EC 4.3.2.2
   N6-(1,2-Dicarboxyethyl)-AMP <=> AMP + Fumarate  (cytosol)
   Genes: CLOINNGCF_022693475_17615
   Rhea 16853, 16854; KEGG R01083; MetaNetX MNXR95493

3. Adenylosuccinate lyase, EC 4.3.2.2
   (S)-2-[5-Amino-1-(5-phospho-D-ribosyl)imidazole-4-carboxamido]succinate <=> 5-Amino-1-(5-Phospho-D-ribosyl)imidazole-4-carboxamide + Fumarate  (cytosol)
   Genes: CLOINNGCF_022693475_17615
   Rhea 23920, 23921; KEGG R04559; MetaNetX MNXR108966

4. Phosphoribosylaminoimidazolecarboxamide formyltransferase, EC 2.1.2.3
   10-Formyltetrahydrofolate + 5-Amino-1-(5-Phospho-D-ribosyl)imidazole-4-carboxamide <=> 5-Formamido-1-(5-phospho-D-ribosyl)imidazole-4-carboxamide + 5,6,7,8-Tetrahydrofolate  (cytosol)
   Genes: CLOINNGCF_022693475_03975
   Rhea 22192, 22193; KEGG R04560; MetaNetX MNXR95639

5. IMP cyclohydrolase, EC 2.1.2.3, 3.5.4.10
   H2O + IMP <=> 5-Formamido-1-(5-phospho-D-ribosyl)imidazole-4-carboxamide  (cytosol)
   Genes: CLOINNGCF_022693475_03975
   Rhea 18445, 18446; KEGG R01127; MetaNetX MNXR100783

6. Phosphoribosylglycinamide formyltransferase, EC 2.1.2.2
   10-Formyltetrahydrofolate + N1-(5-Phospho-D-ribosyl)glycinamide <=> N2-Formyl-N1-(5-phospho-D-ribosyl)glycinamide + H+ + 5,6,7,8-Tetrahydrofolate  (cytosol)
   Genes: CLOINNGCF_022693475_03970
   Rhea 15053, 15054; KEGG R04325; MetaNetX MNXR99623

7. Phosphoribosylformylglycinamidine synthase, EC 6.3.5.3
   ATP + N2-Formyl-N1-(5-phospho-D-ribosyl)glycinamide + L-Glutamine + H2O => ADP + 2-(Formamido)-N1-(5-phospho-D-ribosyl)acetamidine + L-Glutamate + 2 H+ + Phosphate  (cytosol)
   Genes: CLOINNGCF_022693475_03950
   Rhea 17129, 17130; MetaNetX MNXR138721

8. Aspartate carbamoyltransferase, EC 2.1.3.2
   L-Aspartate + Carbamoyl phosphate => N-Carbamoyl-L-aspartate + H+ + Phosphate  (cytosol)
   Genes: CLOINNGCF_022693475_19130 or CLOINNGCF_022693475_19470
   Rhea 20013, 20014; KEGG R01397; MetaNetX MNXR96080

9. Dihydroorotase, EC 3.5.2.3
   (S)-Dihydroorotate + H2O <=> N-Carbamoyl-L-aspartate + H+  (cytosol)
   Genes: CLOINNGCF_022693475_08590 or CLOINNGCF_022693475_19135 or CLOINNGCF_022693475_19470
   Rhea 24296, 24297; KEGG R01993; MetaNetX MNXR97428

10. CTP synthase (glutamine), EC 6.3.4.2
   ATP + L-Glutamine + H2O + UTP => ADP + CTP + L-Glutamate + 2 H+ + Phosphate  (cytosol)
   Genes: CLOINNGCF_022693475_17610
   Rhea 26426, 26427; KEGG R00573; MetaNetX MNXR96945

11. Dihydroorotic acid (menaquinone-8)
   (S)-Dihydroorotate + Menaquinone 8 => Menaquinol 8 + Orotate  (cytosol)
   Genes: CLOINNGCF_022693475_01615
   Rhea 29199, 29200; MetaNetX MNXR97421

12. Orotate phosphoribosyltransferase, EC 2.4.2.10
   Orotidine 5'-phosphate + Diphosphate <=> Orotate + 5-Phospho-alpha-D-ribose 1-diphosphate  (cytosol)
   Genes: CLOINNGCF_022693475_19165
   Rhea 10380, 10381; KEGG R01870; MetaNetX MNXR102231

13. Glutamine phosphoribosyldiphosphate amidotransferase, EC 2.4.2.14
   L-Glutamine + H2O + 5-Phospho-alpha-D-ribose 1-diphosphate => L-Glutamate + Diphosphate + 5-Phospho-beta-D-ribosylamine  (cytosol)
   Genes: CLOINNGCF_022693475_06140 or CLOINNGCF_022693475_18565
   Rhea 14905, 14906; KEGG R01072; MetaNetX MNXR100287

14. Phosphoribosylglycinamide synthase, EC 6.3.4.13
   ATP + Glycine + 5-Phospho-beta-D-ribosylamine <=> ADP + N1-(5-Phospho-D-ribosyl)glycinamide + H+ + Phosphate  (cytosol)
   Genes: CLOINNGCF_022693475_14650
   KEGG R04144; MetaNetX MNXR103139

15. GAR transformylase-T, EC 2.1.2.-
   ATP + Formate + N1-(5-Phospho-D-ribosyl)glycinamide => ADP + N2-Formyl-N1-(5-phospho-D-ribosyl)glycinamide + H+ + Phosphate  (cytosol)
   Genes: CLOINNGCF_022693475_19470
   Rhea 24829, 24830; KEGG R06974; MetaNetX MNXR100042

16. Dihydoorotic acid dehydrogenase  irreversible, EC 1.3.99.11
   (S)-Dihydroorotate + O2 => Hydrogen peroxide + Orotate  (cytosol)
   Genes: CLOINNGCF_022693475_19150 and CLOINNGCF_022693475_19155
   Rhea 15441, 15442; MetaNetX MNXR97426

17. IMP dehydrogenase, EC 1.1.1.205
   H2O + IMP + Nicotinamide adenine dinucleotide => H+ + Nicotinamide adenine dinucleotide - reduced + Xanthosine 5'-phosphate  (cytosol)
   Genes: CLOINNGCF_022693475_04535 or CLOINNGCF_022693475_05015
   Rhea 11708, 11709; KEGG R01130; MetaNetX MNXR100830

18. GMP synthase, EC 6.3.5.2
   ATP + L-Glutamine + H2O + Xanthosine 5'-phosphate => AMP + L-Glutamate + GMP + 2 H+ + Diphosphate  (cytosol)
   Genes: CLOINNGCF_022693475_05205 or CLOINNGCF_022693475_05975
   Rhea 11680, 11681; KEGG R01231; MetaNetX MNXR100384

19. Guanylate kinase  GMPdATP, EC 2.7.4.8
   DATP + GMP <=> DADP + GDP  (cytosol)
   Genes: CLOINNGCF_022693475_16505
   MetaNetX MNXR100145

20. Orotidine-5'-phosphate decarboxylase, EC 4.1.1.23
   H+ + Orotidine 5'-phosphate => CO2 + UMP  (cytosol)
   Genes: CLOINNGCF_022693475_19160
   Rhea 11596, 11597; KEGG R00965; MetaNetX MNXR102190

21. Phosphoribosylaminoimidazolesuccinocarboxamide synthase, EC 6.3.2.6
   5-amino-1-(5-phospho-D-ribosyl)imidazole-4-carboxylate + L-Aspartate + ATP => (S)-2-[5-Amino-1-(5-phospho-D-ribosyl)imidazole-4-carboxamido]succinate + ADP + H+ + Phosphate  (cytosol)
   Genes: CLOINNGCF_022693475_17620
   Rhea 22628, 22629; KEGG R04591; MetaNetX MNXR108987

22. YUMP synthetase
   Alpha-D-Ribose 5-phosphate + Uracil <=> H2O + Pseudouridine 5 phosphate  (cytosol)
   Genes: CLOINNGCF_022693475_11565 or CLOINNGCF_022693475_17495 or (CLOINNGCF_022693475_00470 and CLOINNGCF_022693475_17495) or (CLOINNGCF_022693475_01935 and CLOINNGCF_022693475_17265 and CLOINNGCF_022693475_18140)
   MetaNetX MNXR103310

Subsystem: Purine and Pyrimidine Biosynthesis